Phenylalanine, tyrosine and tryptophan biosynthesis in an organism or community that the file does not name
Subsystem of Unconfirmed_Organism:___SEED_model (rprops/Ramlibacter--CW), a genome-scale metabolic model of an organism or community that the file does not name. It holds 15 reactions and 15 genes.
The model file names no subsystems; reactions are grouped by the subsystem or pathway that their identifiers have in BiGG, VMH, KEGG or MetaCyc, so a group may be only a fragment of its pathway.

- ATP + Shikimate ⇌ ADP + H+ + 3-phosphoshikimate in the cytosol_0. ATP:shikimate 3-phosphotransferase (EC 2.7.1.71), encoded by Ga0182879_106251.
- Phosphoenolpyruvate + 3-phosphoshikimate ⇌ Phosphate + 5-O--1-Carboxyvinyl-3-phosphoshikimate in the cytosol_0. Phosphoenolpyruvate 3 phosphoshikimate 5 O 1 carboxyvinyl transferase (EC 2.5.1.19), encoded by Ga0182879_10565.
- NAD + Prephenate → NADH + CO2 + p-hydroxyphenylpyruvate in the cytosol_0. Prephenate:NAD+ oxidoreductase(decarboxylating) (EC 1.3.1.12), encoded by Ga0182879_10564.
- L-Glutamine + Chorismate → Pyruvate + L-Glutamate + H+ + Anthranilate in the cytosol_0. Chorismate pyruvate-lyase (amino-accepting) (EC 4.1.3.27), encoded by Ga0182879_106748 and Ga0182879_106747.
- Anthranilate + PRPP → PPi + H+ + N-5-phosphoribosyl-anthranilate in the cytosol_0. N 5 Phospho D ribosylanthranilate pyrophosphate phosphoribosyl transferase (EC 2.4.2.18), encoded by Ga0182879_106751.
- N-5-phosphoribosyl-anthranilate ⇌ 1-(2-carboxyphenylamino)-1-deoxyribulose 5-phosphate in the cytosol_0. N-(5-Phospho-beta-D-ribosyl)anthranilate ketol-isomerase (EC 5.3.1.24), encoded by Ga0182879_1051124.
- H+ + 1-(2-carboxyphenylamino)-1-deoxyribulose 5-phosphate → H2O + CO2 + Indoleglycerol phosphate in the cytosol_0. 1 2 Carboxyphenylamino 1 deoxy D ribulose 5 phosphate carboxy lyasecyclizing (EC 4.1.1.48), encoded by Ga0182879_106752.
- Indoleglycerol phosphate ⇌ Glyceraldehyde3-phosphate + indol in the cytosol_0. 1S 2R 1 C indol 3 ylglycerol 3 phosphate D glyceraldehyde 3 phosphate lyase (EC 4.1.2.8, 4.2.1.20), encoded by Ga0182879_1051125 and Ga0182879_1051126.
- L-Serine + indol → H2O + L-Tryptophan in the cytosol_0. L serine hydro lyase adding indole L tryptophan forming (EC 4.2.1.122, 4.2.1.20), encoded by Ga0182879_1051125 and Ga0182879_1051126.
- NADP + Prephenate → NADPH + CO2 + p-hydroxyphenylpyruvate in the cytosol_0. Prephenate:NADP+ oxidoreductase(decarboxylating) (EC 1.3.1.13), encoded by Ga0182879_10564.
- H+ + Prephenate → H2O + CO2 + Phenylpyruvate in the cytosol_0. prephenate hydro lyase decarboxylating phenylpyruvate forming (EC 4.2.1.51, 4.2.1.91), encoded by Ga0182879_10563.
- NH3 + Chorismate → H2O + Pyruvate + H+ + Anthranilate in the cytosol_0. chorismate pyruvate lyase amino accepting anthranilate forming (EC 4.1.3.27), encoded by Ga0182879_106747 and Ga0182879_106748.
- H2O + Phosphoenolpyruvate + D-Erythrose4-phosphate → Phosphate + DAHP in the cytosol_0. Phosphoenolpyruvate D erythrose 4 phosphate C 1 carboxyvinyltransferase phosphate hydrolysing 2 carboxy 2 oxoethyl forming (EC 2.5.1.54, 4.1.2.15), encoded by Ga0182879_110041 and unknown gene and Ga0182879_103731.
- DAHP → Phosphate + 5-Dehydroquinate in the cytosol_0. 2 Dehydro 3 deoxy D arabino heptonate 7 phosphate phosphate lyase cyclyzing (EC 4.2.3.4), encoded by Ga0182879_106252.
- 5-Dehydroquinate → H2O + 3-Dehydroshikimate in the cytosol_0. 3-Dehydroquinate hydro-lyase (EC 4.2.1.10), encoded by Ga0182879_10028.